Fructose and mannose metabolism in Escherichia coli KTE94
Subsystem of AGORA2 Escherichia coli KTE94, a genome-scale metabolic model of Escherichia coli KTE94, version 2.01. It holds 29 reactions and 60 genes.

1. alpha-D-mannosyl-3-phosphoglycerate phosphohydrolase
   2-(alpha-D-Mannosyl)-3-phosphoglycerate + H2O <-> H+ + 2(alpha-D-Mannosyl)-D-glycerate + phosphate  (cytosol)
   Genes: WP_001467942.1

2. D-Fructose 2-phosphate phosphatase
   beta-D-Fructose 2-phosphate + H2O <-> D-Fructose + H+ + phosphate  (cytosol)
   Genes: WP_001350296.1

3. Hexokinase (D-Fructose:ATP), EC 2.7.1.1, 2.7.1.4
   ATP + D-Fructose -> ADP + D-Fructose 6-phosphate + H+  (cytosol)

4. ADP:D-fructose-6-phosphate 1-phosphotransferase
   ADP + D-Fructose 6-phosphate <-> AMP + D-Fructose 1,6-bisphosphate + H+  (cytosol)
   Genes: WP_000350273.1 or WGW_RS03940 or WGW_RS23665 or WP_001361791.1 or WP_000621625.1

5. mannitol-1-phosphate 5-dehydrogenase, EC 1.1.1.17
   D-Mannitol 1-phosphate + NAD+ <-> D-Fructose 6-phosphate + H+ + NADH  (cytosol)
   Genes: (WP_071525855.1 or WP_071589365.1 or WGW_RS04755 or WP_000645424.1) or (WGW_RS04755 or WP_071589365.1 or WP_000645424.1 or WP_071525855.1)

6. Mannose-6-Phosphate Isomerase, EC 5.3.1.8
   D-Mannose 6-phosphate <-> D-Fructose 6-phosphate  (cytosol)
   Genes: WP_001682912.1 or WGW_RS15395 or WGW_RS13180

7. sorbitol-6-phosphate dehydrogenase, EC 1.1.1.140
   NAD+ + D-Sorbitol 6-phosphate <-> D-Fructose 6-phosphate + H+ + NADH  (cytosol)
   Genes: (WGW_RS09485 or WP_001683454.1 or WGW_RS02530) or (WP_001683454.1 or WGW_RS02530 or WGW_RS09485)

8. Ketohexokinase, EC 2.7.1.3
   ATP + D-Fructose -> ADP + D-Fructose 1-phosphate + H+  (cytosol)
   Genes: WGW_RS02775

9. D-Fructose 1-Phosphate D-Glyceraldehyde-3-Phosphate-Lyase, EC 4.1.2.13
   D-Fructose 1-phosphate <-> Dihydroxyacetone phosphate + D-Glyceraldehyde  (cytosol)
   Genes: WGW_RS08385 or WP_000440772.1

10. L-fuculose 1-phosphate aldolase, EC 4.1.2.17
   L-Fuculose 1-phosphate <-> Dihydroxyacetone phosphate + (S)-lactaldehyde  (cytosol)
   Genes: WGW_RS09025 or WGW_RS07215

11. Rhamnulose-1-phosphate aldolase, EC 4.1.2.19
   L-Rhamnulose 1-phosphate <-> Dihydroxyacetone phosphate + (S)-lactaldehyde  (cytosol)
   Genes: WGW_RS03160 or WP_001683433.1

12. Triokinase, EC 2.7.1.28
   ATP + D-Glyceraldehyde -> ADP + Glyceraldehyde 3-phosphate + H+  (cytosol)
   Genes: WP_001552337.1 or WP_001445571.1 or WGW_RS20655 or WGW_RS23550

13. xylose isomerase, EC 5.3.1.5
   D-glucose <-> D-Fructose  (cytosol)
   Genes: (WP_001149592.1 or WGW_RS04940) or (WGW_RS02505 or WP_000790019.1)

14. ATP:erythritol 4-phosphotransferase
   ATP + Erythritol <-> ADP + D-Erythritol 4-phosphate  (cytosol)
   Genes: WGW_RS03045 or WP_000136788.1

15. Fructose-2, 6-Bisphosphate 2-Phosphatase, EC 3.1.3.46
   beta-D-fructofuranose 2,6-bisphosphate(4-) + H2O -> D-Fructose 6-phosphate + phosphate  (cytosol)
   Genes: WGW_RS02960 or WGW_RS02965 or WGW_RS20800 or WGW_RS02950

16. L-fucose isomerase, EC 5.3.1.25
   L-fucose <-> L-fuculose  (cytosol)
   Genes: WGW_RS09015 or WP_000724179.1

17. L-fuculokinase, EC 2.7.1.51
   ATP + L-fuculose -> ADP + L-Fuculose 1-phosphate + H+  (cytosol)
   Genes: (WGW_RS09010 or WP_000808350.1) or WP_001683470.1

18. Fucokinase, EC 2.7.1.52
   ATP + L-fucose -> ADP + L-Fucose 1-phosphate + H+  (cytosol)
   Genes: WGW_RS12380 or WP_000091263.1

19. Hexokinase (D-Mannose:ATP), EC 2.7.1.1, 2.7.1.7
   ATP + D-Mannose -> ADP + H+ + D-Mannose 6-phosphate  (cytosol)

20. Phosphomannomutase, EC 5.4.2.8
   D-Mannose 1-phosphate <-> D-Mannose 6-phosphate  (cytosol)
   Genes: WGW_RS13185

21. Mannose-1-Phosphate Guanylyltransferase (GDP), EC 2.7.7.22
   GDP + H+ + D-Mannose 1-phosphate -> GDP-alpha-D-mannose(2-) + phosphate  (cytosol)
   Genes: WGW_RS13180 or WGW_RS13180

22. GDP-D-Mannose Dehydratase, EC 4.2.1.47
   GDP-alpha-D-mannose(2-) -> GDP-4-dehydro-6-deoxy-alpha-D-mannose(2-) + H2O  (cytosol)
   Genes: WP_000048190.1 or WGW_RS13160

23. GDP-L-Fucose Synthase, EC 1.1.1.271
   GDP-4-dehydro-6-deoxy-alpha-D-mannose(2-) + H+ + NADPH -> GDP-L-fucose(2-) + NADP+  (cytosol)
   Genes: WGW_RS13165

24. Alpha-galactosidase (EC 3.2.1.22)
   H2O + mannotriose (beta-1,4) <-> D-Galactose + Melibiose  (cytosol)
   Genes: WGW_RS01955

25. mannitol 1 phosphatase
   H2O + D-Mannitol 1-phosphate -> D-Mannitol + phosphate  (cytosol)
   Genes: WGW_RS18265

26. L-rhamnose isomerase, EC 5.3.1.14
   L-Rhamnose <-> L-Rhamnulose  (cytosol)
   Genes: (WP_001683434.1 or WGW_RS03155) or (WGW_RS03155 or WP_001683434.1)

27. rhamnulokinase, EC 2.7.1.5
   ATP + L-Rhamnulose -> ADP + H+ + L-Rhamnulose 1-phosphate  (cytosol)
   Genes: WP_001683435.1 or WGW_RS03150

28. salicylaldehyde:NAD+ oxidoreductase
   H2O + NAD+ + Salicylaldehyde <-> 2 H+ + NADH + Salicylic acid, o-Hydroxybenzoic acid  (cytosol)
   Genes: WGW_RS05605 or WP_000799956.1 or WP_001289178.1

29. L-sorbose 1-phosphate reductase, EC 1.1.1.-
   NADPH + L-Sorbose 1-phosphate <-> NADP+ + D-Sorbitol 6-phosphate  (cytosol)
   Genes: WP_001683452.1 or WGW_RS02555